Path2Models BMID000000142671: Pyruvate metabolism
Organism: Bacillus subtilis BEST7613
36 reactions and 82 genes.
The model assigns no subsystems; reactions are grouped by the KEGG pathway of their KEGG reaction, so a group may be only a fragment of its pathway. Arrows are two-way because the pipeline did not curate directions.

1. Acetyl-CoA:acetyl-CoA C-acetyltransferase, EC 2.3.1.16, 2.3.1.9
   CoA + acetoacetyl-CoA(4-) <=> 2 acetyl-CoA(4-)  (intracellular)
   Genes: BEST7613_1019 or BEST7613_2704 or BEST7613_3971
   KEGG R00238

2. acetyl-CoA:enzyme N6-(dihydrolipoyl)lysine S-acetyltransferase, EC 2.3.1.12
   dihydrolipoylprotein + acetyl-CoA(4-) <=> CoA + [Dihydrolipoyllysine-residue acetyltransferase] S-acetyldihydrolipoyllysine  (intracellular)
   Genes: BEST7613_0798 or BEST7613_3175 or BEST7613_5724 or BEST7613_0796 or BEST7613_0797 or BEST7613_0799 or BEST7613_1529 or BEST7613_2242 or BEST7613_3173 or BEST7613_3174 or BEST7613_3176 or BEST7613_3960 or BEST7613_5746
   KEGG R02569

3. R03270, EC 1.2.4.1
   H(+) + [Dihydrolipoyllysine-residue acetyltransferase] S-acetyldihydrolipoyllysine + Thiamine diphosphate <=> 2-Hydroxyethyl-ThPP + Enzyme N6-(lipoyl)lysine  (intracellular)
   Genes: BEST7613_0796 or BEST7613_0797 or BEST7613_2242 or BEST7613_3173 or BEST7613_3174 or BEST7613_5746 or BEST7613_0798 or BEST7613_0799 or BEST7613_1529 or BEST7613_3175 or BEST7613_3176 or BEST7613_3960 or BEST7613_5724
   KEGG R03270

4. pyruvate:thiamin diphosphate acetaldehydetransferase (decarboxylating), EC 1.2.4.1, 2.2.1.6, 4.1.1.1
   H(+) + H(+) + pyruvate + Thiamine diphosphate <=> CO(2) + 2-Hydroxyethyl-ThPP  (intracellular)
   Genes: BEST7613_0796 or BEST7613_0797 or BEST7613_2242 or BEST7613_3173 or BEST7613_3174 or BEST7613_5746 or BEST7613_2802 or BEST7613_2810 or BEST7613_5148 or BEST7613_5149 or BEST7613_5444 or BEST7613_6749 or BEST7613_0798 or BEST7613_0799 or BEST7613_1529 or BEST7613_3175 or BEST7613_3176 or BEST7613_3960 or BEST7613_5724
   KEGG R00014

5. ATP:oxaloacetate carboxy-lyase (transphosphorylating;phosphoenolpyruvate-forming), EC 4.1.1.49
   CO(2) + ADP + phosphoenolpyruvate <=> ATP + oxaloacetate  (intracellular)
   Genes: BEST7613_6191 or BEST7613_5958
   KEGG R00341

6. (S)-malate:NAD+ oxidoreductase, EC 1.1.1.299, 1.1.1.37, 1.1.1.38
   H(+) + NADH(2-) + oxaloacetate <=> NAD(+) + (S)-malate  (intracellular)
   Genes: BEST7613_5003 or BEST7613_5229
   KEGG R00342

7. (S)-malate hydro-lyase (fumarate-forming), EC 4.2.1.2
   H2O + fumarate(2-) <=> (S)-malate  (intracellular)
   Genes: BEST7613_5524 or BEST7613_6448
   KEGG R01082

8. (S)-malate:NAD+ oxidoreductase (decarboxylating), EC 1.1.1.38, 1.1.1.39, 1.1.1.40, 4.1.1.3
   NAD(+) + (S)-malate <=> NADH(2-) + CO(2) + pyruvate  (intracellular)
   Genes: BEST7613_1433 or BEST7613_3908 or BEST7613_5239 or BEST7613_5308 or BEST7613_6857
   KEGG R00214

9. phosphate:oxaloacetate carboxy-lyase (adding phosphate;phosphoenolpyruvate-forming), EC 4.1.1.31
   H(+) + oxaloacetate + phosphate <=> CO(2) + H2O + phosphoenolpyruvate  (intracellular)
   Genes: BEST7613_5958 or BEST7613_6191
   KEGG R00345

10. Pyruvate:oxygen 2-oxidoreductase (phosphorylating), EC 1.2.3.3
   H(+) + pyruvate + dioxygen + phosphate <=> CO(2) + hydrogen peroxide + acetyl phosphate(2-)  (intracellular)
   Genes: BEST7613_0438
   KEGG R00207

11. acetyl-CoA:phosphate acetyltransferase, EC 2.3.1.8
   CoA + acetyl phosphate(2-) <=> acetyl-CoA(4-) + phosphate  (intracellular)
   Genes: BEST7613_2525 or BEST7613_6917
   KEGG R00230

12. acetyl-CoA:3-methyl-2-oxobutanoate C-acetyltransferase (thioester-hydrolysing, carboxymethyl-forming), EC 2.3.3.13, 4.1.3.12
   H2O + acetyl-CoA(4-) + 3-methyl-2-oxobutanoate <=> H(+) + CoA + (2S)-2-isopropylmalate(2-)  (intracellular)
   Genes: BEST7613_5146 or BEST7613_5649 or BEST7613_5989
   KEGG R01213

13. acetyl adenylate:CoA acetyltransferase, EC 6.2.1.1
   H(+) + AMP + acetyl-CoA(4-) <=> CoA + acetyl AMP  (intracellular)
   Genes: BEST7613_4975 or BEST7613_5276 or BEST7613_5289
   KEGG R00236

14. ATP:acetate adenylyltransferase, EC 6.2.1.1
   H(+) + acetate + ATP <=> diphosphate(3-) + acetyl AMP  (intracellular)
   Genes: BEST7613_4975 or BEST7613_5276 or BEST7613_5289
   KEGG R00316

15. diphosphate:acetate phosphotransferase, EC 2.7.2.12
   acetyl phosphate(2-) + phosphate <=> diphosphate(3-) + acetate  (intracellular)
   Genes: BEST7613_1976 or BEST7613_5267
   KEGG R00320

16. ATP:acetate phosphotransferase, EC 2.7.2.1, 2.7.2.15
   acetyl phosphate(2-) + ADP <=> acetate + ATP  (intracellular)
   Genes: BEST7613_1976 or BEST7613_5267
   KEGG R00315

17. Acetyl phosphate phosphohydrolase, EC 3.6.1.7
   H2O + acetyl phosphate(2-) <=> H(+) + acetate + phosphate  (intracellular)
   Genes: BEST7613_0756
   KEGG R00317

18. Acetate:CoA ligase (ADP-forming), EC 6.2.1.13
   CoA + acetate + ATP <=> acetyl-CoA(4-) + ADP + phosphate  (intracellular)
   Genes: BEST7613_4975 or BEST7613_5276 or BEST7613_5289
   KEGG R00229

19. Acetyl-CoA:carbon-dioxide ligase (ADP-forming), EC 6.4.1.2
   H(+) + malonyl-CoA(5-) + ADP + phosphate <=> acetyl-CoA(4-) + ATP + bicarbonate  (intracellular)
   Genes: BEST7613_3547 or BEST7613_3548 or BEST7613_3988 or BEST7613_3989 or BEST7613_4448 or BEST7613_5237 or BEST7613_5238 or BEST7613_5421 or BEST7613_5471 or BEST7613_5637
   KEGG R00742

20. Pyruvate:carbon-dioxide ligase (ADP-forming), EC 6.4.1.1
   pyruvate + ATP + bicarbonate <=> H(+) + oxaloacetate + ADP + phosphate  (intracellular)
   Genes: BEST7613_3201
   KEGG R00344

21. (S)-Lactate:oxaloacetate oxidoreductase, EC 1.1.99.7
   pyruvate + (S)-malate <=> (S)-lactate + oxaloacetate  (intracellular)
   Genes: BEST7613_0304
   KEGG R01447

22. (S)-Lactate:NAD+ oxidoreductase, EC 1.1.1.27
   H(+) + NADH(2-) + pyruvate <=> (S)-lactate + NAD(+)  (intracellular)
   Genes: BEST7613_0304
   KEGG R00703

23. (S)-Lactate:ferricytochrome-c 2-oxidoreductase, EC 1.1.2.3
   2 H(+) + pyruvate + 2 ferrocytochrome c <=> (S)-lactate + 2 ferricytochrome c  (intracellular)
   Genes: BEST7613_0304
   KEGG R00196

24. enzyme N6-(dihydrolipoyl)lysine:NAD+ oxidoreductase, EC 1.8.1.4
   H(+) + NADH(2-) + Enzyme N6-(lipoyl)lysine <=> dihydrolipoylprotein + NAD(+)  (intracellular)
   Genes: BEST7613_0799 or BEST7613_1529 or BEST7613_3176 or BEST7613_3960 or BEST7613_3669 or BEST7613_3670 or BEST7613_3957 or BEST7613_3958 or BEST7613_3959 or BEST7613_0796 or BEST7613_0797 or BEST7613_0798 or BEST7613_2242 or BEST7613_3173 or BEST7613_3174 or BEST7613_3175 or BEST7613_5724 or BEST7613_5746
   KEGG R07618

25. (R)-Lactate:NAD+ oxidoreductase, EC 1.1.1.28
   H(+) + NADH(2-) + pyruvate <=> (R)-lactate + NAD(+)  (intracellular)
   Genes: BEST7613_4510
   KEGG R00704

26. GTP:oxaloacetate carboxy-lyase (adding GTP;phosphoenolpyruvate-forming), EC 4.1.1.32
   H(+) + oxaloacetate + GTP <=> CO(2) + GDP(2-) + phosphoenolpyruvate  (intracellular)
   Genes: BEST7613_5958 or BEST7613_6191
   KEGG R00431

27. pyruvate:ferredoxin 2-oxidoreductase (CoA-acetylating), EC 1.2.7.-, 1.2.7.1
   H(+) + CO(2) + reduced ferredoxin + acetyl-CoA(4-) <=> CoA + oxidized ferredoxin + pyruvate  (intracellular)
   Genes: BEST7613_0796 or BEST7613_0797 or BEST7613_0798 or BEST7613_0799 or BEST7613_1529 or BEST7613_2242 or BEST7613_3173 or BEST7613_3174 or BEST7613_3175 or BEST7613_3176 or BEST7613_3960 or BEST7613_5724 or BEST7613_5746 or BEST7613_4699
   KEGG R01196

28. ATP:pyruvate 2-O-phosphotransferase, EC 2.7.1.40
   pyruvate + ATP <=> H(+) + ADP + phosphoenolpyruvate  (intracellular)
   Genes: BEST7613_2383 or BEST7613_4851 or BEST7613_5235 or BEST7613_3823 or BEST7613_5742 or BEST7613_3610 or BEST7613_4804 or BEST7613_6664
   KEGG R00200

29. ATP:pyruvate,water phosphotransferase, EC 2.7.9.2
   H2O + pyruvate + ATP <=> 2 H(+) + AMP + phosphoenolpyruvate + phosphate  (intracellular)
   Genes: BEST7613_3610 or BEST7613_4804 or BEST7613_6664 or BEST7613_2383 or BEST7613_4851 or BEST7613_5235
   KEGG R00199

30. NTP:pyruvate O2-phosphotransferase, EC 2.7.1.40
   pyruvate + ribonucleoside triphosphate <=> ribonucleoside diphosphate + phosphoenolpyruvate  (intracellular)
   Genes: BEST7613_2383 or BEST7613_4851 or BEST7613_5235 or BEST7613_3610 or BEST7613_4804 or BEST7613_6664
   KEGG R02320

31. ITP:oxaloacetate carboxy-lyase (adding ITP; phosphoenolpyruvate-forming), EC 4.1.1.32, 4.1.1.49
   H(+) + CO(2) + phosphoenolpyruvate + IDP <=> ITP(3-) + oxaloacetate  (intracellular)
   Genes: BEST7613_5958 or BEST7613_6191
   KEGG R00726

32. oxaloacetate carboxy-lyase (pyruvate-forming), EC 1.1.1.38, 1.1.1.40, 4.1.1.-, 4.1.1.3
   H(+) + oxaloacetate <=> CO(2) + pyruvate  (intracellular)
   Genes: BEST7613_3201
   KEGG R00217, R00219

33. Acetyl-CoA:formate C-acetyltransferase, EC 1.97.1.4, 2.3.1.54
   CoA + pyruvate <=> acetyl-CoA(4-) + formate  (intracellular)
   Genes: BEST7613_0796 or BEST7613_0797 or BEST7613_0798 or BEST7613_0799 or BEST7613_1529 or BEST7613_2242 or BEST7613_3173 or BEST7613_3174 or BEST7613_3175 or BEST7613_3176 or BEST7613_3960 or BEST7613_5724 or BEST7613_5746
   KEGG R00212

34. (S)-malate:NADP+ oxidoreductase, EC 1.1.1.299, 1.1.1.82
   H(+) + oxaloacetate + NADPH <=> NADP(+) + (S)-malate  (intracellular)
   Genes: BEST7613_5003 or BEST7613_5229
   KEGG R00343

35. (R)-S-Lactoylglutathione methylglyoxal-lyase (isomerizing), EC 4.4.1.5
   methylglyoxal + glutathione <=> (R)-S-lactoylglutathionate(1-)  (intracellular)
   Genes: BEST7613_5187 or BEST7613_5628 or BEST7613_6989 or BEST7613_7249
   KEGG R02530

36. Succinate:ubiquinone oxidoreductase, EC 1.3.5.1
   succinate(2-) + Ubiquinone <=> Ubiquinol + fumarate(2-)  (intracellular)
   Genes: BEST7613_2324 or BEST7613_2592 or BEST7613_4940 or BEST7613_5161 or BEST7613_5162 or BEST7613_5163
   KEGG R02164

Genes: BEST7613_0796, BEST7613_0797, BEST7613_2242, BEST7613_3173, BEST7613_3174, BEST7613_5746, BEST7613_2802, BEST7613_2810, BEST7613_5148, BEST7613_5149, BEST7613_5444, BEST7613_6749, BEST7613_0798, BEST7613_0799, BEST7613_1529, BEST7613_3175, BEST7613_3176, BEST7613_3960, BEST7613_5724, BEST7613_0304, BEST7613_2383, BEST7613_4851, BEST7613_5235, BEST7613_3823, BEST7613_5742, BEST7613_3610, BEST7613_4804, BEST7613_6664, BEST7613_3669, BEST7613_3670, BEST7613_3957, BEST7613_3958, BEST7613_3959, BEST7613_6191, BEST7613_5958, BEST7613_5524, BEST7613_6448, BEST7613_5003, BEST7613_5229, BEST7613_3201, BEST7613_1019, BEST7613_2704, BEST7613_3971, BEST7613_5146, BEST7613_5649, BEST7613_5989, BEST7613_2525, BEST7613_6917, BEST7613_1976, BEST7613_5267, BEST7613_5187, BEST7613_5628, BEST7613_6989, BEST7613_7249, BEST7613_4510, BEST7613_1433, BEST7613_3908, BEST7613_5239, BEST7613_5308, BEST7613_6857, BEST7613_0438, BEST7613_4975, BEST7613_5276, BEST7613_5289, BEST7613_3547, BEST7613_3548, BEST7613_3988, BEST7613_3989, BEST7613_4448, BEST7613_5237, BEST7613_5238, BEST7613_5421, BEST7613_5471, BEST7613_5637, BEST7613_0756, BEST7613_4699, BEST7613_2324, BEST7613_2592, BEST7613_4940, BEST7613_5161, BEST7613_5162, BEST7613_5163